A KEGG organism pathway
Organism: Bartonella tribocorum CIP 105476 (Prokaryotes > Bacteria > Alphaproteobacteria > Bartonella)
Projected from a reference pathway through KEGG orthologs, so not all of it need apply to this organism.

Interactions and regulation (reference wiring, genes placed by orthology):
BT_1186 [iscS] activates moeB.

Genes:
BT_1186: putative cysteine desulfurase [K04487; EC 2.8.1.7]
trmU (BT_1637): tRNA(5-methylaminomethyl-2-thiouridylate)-methyltransferase [K00566; EC 2.8.1.13]
moeB (BT_0265): molybdopterin biosynthesis protein MoeB [K21029; EC 2.7.7.80]
thiS (BT_0764): thiamine biosynthesis protein [K03154]

Name of this pathway: Sulfur relay system - Bartonella tribocorum CIP 105476
KEGG pathway btr04122
Class: Genetic Information Processing > Folding, sorting and degradation
